Cardiolipin Biosynthesis CL(14:1(9Z)/16:0/16:0/24:1(9Z)) (SMP0010145, PW011003)

Organism: Saccharomyces cerevisiae
Category: Metabolic

Description:
The biosynthesis of cardiolipin (CL) begins in the endoplasmic reticulum. Glycerone phosphate interacts with an NADPH resulting in the release of NADP and glycerol 3-phosphate. Glycerol 3-phosphate reacts with glycerol-3-phosphate O-acyltransferase resulting in the release of 1-acyl-sn-glycerol 3-phosphate (lysophosphatidic acid or LysoPA). The resulting compound reacts with an acyl-CoA via lysophosphatidate acyltransferase, resulting in the release of a phosphatidic acid (PA or 1,2-diacyl-sn-glycerol 3-phosphate). Phosphatidic acid is transported to the mitochondrial outer membrane. Once in, it gets transported into the mitochondrial inner membrane. The phosphatidic acid reacts with cytidine triphosphate through a phosphatidate cytidyltransferase resulting in the release of a CDP-diacylglycerol (CDP-DG). The resulting compound reacts with a glycerol 3-phosphate through a CDP-diacylglycerol-glycerol-3-phosphate 3-phosphatidyltransferase resulting in the release of cytidine monophosphate and phosphatidylglycerophosphate (PGP). PGP reacts with phosphatidylglycerophosphatase GEP4 resulting in the release of phosphatidylglycerol (PG). PG reacts with a CDP-DG through a cardiolipin synthase resulting in the release of CL and cytidine monophosphate. Cardiolipin remodelling begins with the removal of an acyl chain to form 1-monolysocardiolipin (1-MLCL) via the lipase Cld1p. This is followed by the enzyme Taz1p transferring an acyl chain from a phospholipid (e.g. phosphatidylcholine) to reform cardiolipin.

Reactions:
1. Hydrogen Ion + Glycerone phosphate + NADPH => NADP + Glycerol 3-phosphate
2. (2E)-Hexadecenoyl-CoA + Glycerol 3-phosphate => Coenzyme A + 1-palmitoylglycerol 3-phosphate; catalyst: Glycerol-3-phosphate O-acyltransferase (GPT2, SCT1)
3. Palmityl-CoA + 1-palmitoylglycerol 3-phosphate => Coenzyme A + PA(14:1(9Z)/16:0); catalyst: oleoyl-CoA: lysophosphatidate acyltransferase (LOA1, ALE1, TGL4, SLC1, TGL5)
4. Transport: PA(14:1(9Z)/16:0) [Mitochondrial Outer Membrane] => PA(14:1(9Z)/16:0) [Inner Membrane]; transporter: Ups1/Mdm35p heterodimer (UPS1, MDM35)
5. Transport: PA(14:1(9Z)/16:0) [Endoplasmic Reticulum] => PA(14:1(9Z)/16:0) [Mitochondrial Outer Membrane]; transporter: ERMES COMPLEX (MMM1, MDM12, MDM10, MDM34)
6. Cytidine triphosphate + Hydrogen Ion + PA(14:1(9Z)/16:0) => Pyrophosphate + CDP-DG(14:1(9Z)/16:0); catalyst: Phosphatidate cytidylyltransferase (CDS1, TAM41); EC 2.7.7.41
7. CDP-DG(14:1(9Z)/16:0) + Glycerol 3-phosphate => Cytidine monophosphate + PGP(14:1(9Z)/16:0) + Hydrogen Ion; catalyst: CDP-diacylglycerol--glycerol-3-phosphate 3-phosphatidyltransferase (PGS1); EC 2.7.8.5
8. Water + PGP(14:1(9Z)/16:0) => PG(14:1(9Z)/16:0) + Phosphate; catalyst: Phosphatidylglycerophosphatase GEP4, mitochondrial (GEP4); EC 3.1.3.27
9. PG(14:1(9Z)/16:0) + CDP-DG(16:0/24:1(9Z)) => Cytidine monophosphate + CL(14:1(9Z)/16:0/16:0/24:1(9Z)) + Hydrogen Ion; catalyst: Cardiolipin synthase (CMP-forming) (CRD1); EC 2.7.8.41
10. CL(14:1(9Z)/16:0/16:0/24:1(9Z)) => CL(14:1(9Z)/16:0/16:0/24:1(9Z)) (the change is not specified)
11. CL(14:1(9Z)/16:0/16:0/24:1(9Z)) => 1-MLCL(0:0/14:1(9Z)/16:0/16:0); catalyst: lipase Cldp1 (CENPK1137D_3078)
12. 1-MLCL(0:0/14:1(9Z)/16:0/16:0) => 2-MLCL(14:1(9Z)/16:0/16:0/0:0)
13. 2-MLCL(14:1(9Z)/16:0/16:0/0:0) => 2-MLCL(14:1(9Z)/16:0/16:0/0:0) (the change is not specified)
14. 2-MLCL(14:1(9Z)/16:0/16:0/0:0) => CL(14:1(9Z)/16:0/16:0/24:1(9Z)); catalyst: transacylase Taz1p (CENPK1137D_1833)

Proteins:
Glycerol-3-phosphate O-acyltransferase 2 (GPT2, P36148); Glycerol-3-phosphate O-acyltransferase 1 (SCT1, P32784); acyl-CoA:lyso-phospholipid acyltransferase (ALE1, Q08548); Probable 1-acyl-sn-glycerol-3-phosphate acyltransferase (SLC1, P33333); Lipase 4 (TGL4, P36165); Lysophosphatidic acid:oleoyl-CoA acyltransferase 1 (LOA1, Q06508); Lipase 5 (TGL5, Q12043); CDP-diacylglycerol--glycerol-3-phosphate 3-phosphatidyltransferase (PGS1, P25578); Phosphatidate cytidylyltransferase, mitochondrial (TAM41, P53230); Phosphatidylglycerophosphatase GEP4, mitochondrial (GEP4, P38812); Protein UPS1, mitochondrial (UPS1, Q05776); Mitochondrial distribution and morphology protein 34 (MDM34, P53083); Phosphatidate cytidylyltransferase (CDS1, P38221); Mitochondrial distribution and morphology protein 35 (MDM35, O60200); Maintenance of mitochondrial morphology protein 1 (MMM1, P41800); Mitochondrial distribution and morphology protein 10 (MDM10, P18409); Mitochondrial distribution and morphology protein 12 (MDM12, Q92328); Cardiolipin synthase (CMP-forming) (CRD1, Q07560); lipase Cldp1 (CENPK1137D_3078, N1P9W4); transacylase Taz1p (CENPK1137D_1833, N1NWI7)

Metabolites:
(2E)-Hexadecenoyl-CoA; 1-MLCL(0:0/14:1(9Z)/16:0/16:0); 1-palmitoylglycerol 3-phosphate; 2-MLCL(14:1(9Z)/16:0/16:0/0:0); CDP-DG(14:1(9Z)/16:0); CDP-DG(16:0/24:1(9Z)); CL(14:1(9Z)/16:0/16:0/24:1(9Z)); Coenzyme A; Cytidine monophosphate; Cytidine triphosphate; Glycerol 3-phosphate; Glycerone phosphate; Hydrogen Ion; NADP; NADPH; PA(14:1(9Z)/16:0); PG(14:1(9Z)/16:0); PGP(14:1(9Z)/16:0); Palmityl-CoA; Phosphate; Pyrophosphate; Water